Model Exported from COBRA Toolbox (ashi198/GSMM_internship): Styrene degradation
Organism: an organism or community that the file does not name
8 reactions and 12 genes.

- Fumarate + Acetoacetate <=> H2O + 4-Fumarylacetoacetate in the unknownCompartment1. 4-fumarylacetoacetate fumarylhydrolase, encoded by WP_102299160.1. Included by getKEGGModelForOrganism (using HMMs)
- 4-Maleylacetoacetate <=> 4-Fumarylacetoacetate in the unknownCompartment1. 4-Maleylacetoacetate cis-trans-isomerase, encoded by WP_102299162.1. Included by getKEGGModelForOrganism (using HMMs)
- Oxygen + Homogentisate <=> 4-Maleylacetoacetate in the unknownCompartment1. Homogentisate:oxygen 1,2-oxidoreductase (decyclizing), encoded by WP_026084256.1. Included by getKEGGModelForOrganism (using HMMs)
- H2O + NAD+ + Phenylacetaldehyde <=> NADH + H+ + Phenylacetic acid in the unknownCompartment1. Phenylacetaldehyde:NAD+ oxidoreductase, encoded by WP_102296976.1 or WP_102298609.1 or WP_102300153.1 or WP_102300352.1 or WP_102296964.1. Included by getKEGGModelForOrganism (using HMMs)
- H2O + 2-Phenylacetamide <=> Ammonia + Phenylacetic acid in the unknownCompartment1. 2-phenylacetamide amidohydrolase, encoded by WP_102296710.1. Included by getKEGGModelForOrganism (using HMMs)
- 2 H2O + Phenylacetonitrile <=> Ammonia + Phenylacetic acid in the unknownCompartment1. phenylacetonitrile aminohydrolase, encoded by WP_102299954.1 or WP_102298497.1. Included by getKEGGModelForOrganism (using HMMs)
- H2O + 2-Hydroxy-6-oxoocta-2,4,7-trienoate <=> Acrylic acid + 2-Hydroxy-2,4-pentadienoate in the unknownCompartment1. 2-hydroxy-6-oxoocta-2,4,7-trienoate formylhydrolase, encoded by WP_102298401.1. Included by getKEGGModelForOrganism (using HMMs)
- Ammonia + Acrylic acid <=> H2O + Acrylamide in the unknownCompartment1. AMID5, encoded by WP_102296710.1. Included by getKEGGModelForOrganism (using HMMs)

Genes: WP_102299160.1, WP_026084256.1, WP_102296976.1, WP_102298609.1, WP_102300153.1, WP_102300352.1, WP_102296964.1, WP_102296710.1, WP_102299162.1, WP_102298401.1, WP_102299954.1, WP_102298497.1